One subsystem of Lactobacillus brevis strain SF15B (Tjmoutinho/Lactobacillus), a genome-scale metabolic model of Levilactobacillus brevis: 56 reactions and 36 genes.
The model file names no subsystems; reactions are grouped by the subsystem or pathway that their identifiers have in BiGG, VMH, KEGG or MetaCyc, so a group may be only a fragment of its pathway.

- H2O + ATP => ADP + Phosphate + H+ in the cytosol. ATP phosphohydrolase (protein-secreting) (EC 3.6.1.15, 3.6.1.3, 3.6.1.5), encoded by 1580_._168_._peg_._1478 or 1580_._168_._peg_._295.
- H2O + cAMP <=> AMP + H+ in the cytosol. Adenosine 3',5'-phosphate 5'-nucleotidohydrolase (EC 3.1.4.17, 3.1.4.53), encoded by 1580_._168_._peg_._1851.
- H2O + Guanosine 3',5'-bis(diphosphate) => PPi + GDP in the cytosol. guanosine-3',5'-bis(diphosphate) 3'-diphosphohydrolase (EC 3.1.7.2), encoded by 1580_._168_._peg_._1469.
- ATP + AMP + H+ <=> 2 ADP in the cytosol. ATP:AMP phosphotransferase (EC 2.7.4.3), encoded by 1580_._168_._peg_._2192.
- 5-Hydroxy-2-oxo-4-ureido-2,5-dihydro-1H-imidazole-5-carboxylate => CO2 + (R)-Allantoin in the cytosol. rxn04457, no gene assigned.
- H2O + cGMP <=> H+ + GMP in the cytosol. Guanosine 3',5'-cyclic phosphate 5'-nucleotidohydrolase (EC 3.1.4.17, 3.1.4.35), encoded by 1580_._168_._peg_._1851.
- NADPH + 2 H+ + GMP => NADP + NH3 + IMP in the cytosol. inosine-5'-phosphate:NADP+ oxidoreductase (aminating) (EC 1.6.6.8, 1.7.1.7), encoded by 1580_._168_._peg_._441.
- GTP + L-Aspartate + IMP => Phosphate + GDP + 2 H+ + Adenylosuccinate in the cytosol. IMP:L-aspartate ligase (GDP-forming) (EC 6.3.4.4), encoded by 1580_._168_._peg_._442.
- Adenylosuccinate <=> AMP + Fumarate in the cytosol. N6-(1,2-dicarboxyethyl)AMP AMP-lyase (fumarate-forming) (EC 4.3.2.2), encoded by 1580_._168_._peg_._443 or 1580_._168_._peg_._443.
- SAICAR <=> H+ + Fumarate + AICAR in the cytosol. 1-(5'-Phosphoribosyl)-5-amino-4-(N-succinocarboxamide)-imidazole AMP-lyase (EC 4.3.2.2), encoded by 1580_._168_._peg_._443 or 1580_._168_._peg_._443.
- H2O + IMP => Phosphate + Inosine in the cytosol. Inosine 5'-monophosphate phosphohydrolase (EC 3.1.3.5, 3.1.3.99), encoded by 1580_._168_._peg_._2411.
- Phosphate + Inosine <=> HYXN + Ribose 1-phosphate in the cytosol. inosine:phosphate alpha-D-ribosyltransferase (EC 2.4.2.1, 2.4.2.15), encoded by 1580_._168_._peg_._378.
- PRPP + HYXN => PPi + H+ + IMP in the cytosol. IMP:diphosphate phospho-D-ribosyltransferase (EC 2.4.2.8), encoded by 1580_._168_._peg_._1356.
- H2O + NAD + IMP <=> NADH + H+ + XMP in the cytosol. IMP:NAD+ oxidoreductase (EC 1.1.1.205), encoded by 1580_._168_._peg_._1842.
- H2O + XMP => Phosphate + Xanthosine in the cytosol. Xanthosine 5'-phosphate phosphohydrolase (EC 3.1.3.5), encoded by 1580_._168_._peg_._2411.
- H2O + Xanthosine <=> D-Ribose + XAN in the cytosol. Xanthosine ribohydrolase (EC 3.2.2.1, 3.2.2.8), encoded by 1580_._168_._peg_._1043 or 1580_._168_._peg_._175 or 1580_._168_._peg_._217.
- H2O + Adenosine <=> D-Ribose + Adenine in the cytosol. Adenosine ribohydrolase (EC 3.2.2.1, 3.2.2.7, 3.2.2.8), encoded by 1580_._168_._peg_._1043 or 1580_._168_._peg_._175 or 1580_._168_._peg_._217.
- H2O + Inosine <=> D-Ribose + HYXN in the cytosol. Inosine ribohydrolase (EC 3.2.2.1, 3.2.2.2, 3.2.2.8), encoded by 1580_._168_._peg_._1043 or 1580_._168_._peg_._175 or 1580_._168_._peg_._217.
- H2O + Guanosine <=> D-Ribose + Guanine in the cytosol. Guanosine ribohydrolase (EC 3.2.2.1, 3.2.2.8), encoded by 1580_._168_._peg_._1043 or 1580_._168_._peg_._175 or 1580_._168_._peg_._217.
- Phosphate + Guanosine <=> Guanine + Ribose 1-phosphate in the cytosol. guanosine:phosphate alpha-D-ribosyltransferase (EC 2.4.2.1, 2.4.2.15), encoded by 1580_._168_._peg_._378.
- PRPP + Guanine => PPi + H+ + GMP in the cytosol. GMP:diphosphate 5-phospho-alpha-D-ribosyltransferase (EC 2.4.2.22, 2.4.2.7, 2.4.2.8), encoded by 1580_._168_._peg_._1356.
- H2O + GMP => Phosphate + Guanosine in the cytosol. Guanosine 5'-monophosphate phosphohydrolase (EC 3.1.3.5), encoded by 1580_._168_._peg_._2411.
- ATP + H+ + GMP <=> ADP + GDP in the cytosol. ATP:GMP phosphotransferase (EC 2.7.4.8), encoded by 1580_._168_._peg_._1050 or 1580_._168_._peg_._1050.
- Phosphate + Deoxyguanosine <=> Guanine + deoxyribose-1-phosphate in the cytosol. Deoxyguanosine:orthophosphate ribosyltransferase (EC 2.4.2.1, 2.4.2.4), encoded by 1580_._168_._peg_._378.
- H2O + H+ + Guanine => NH3 + XAN in the cytosol. Guanine aminohydrolase (EC 3.5.4.3), encoded by 1580_._168_._peg_._2000 or 1580_._168_._peg_._2459.
- PRPP + XAN => PPi + H+ + XMP in the cytosol. XMP:pyrophosphate phosphoribosyltransferase (EC 2.4.2.22, 2.4.2.8), encoded by 1580_._168_._peg_._1356 or 1580_._168_._peg_._2219.
- ATP + NH3 + XMP => PPi + AMP + 3 H+ + GMP in the cytosol. Xanthosine-5'-phosphate:ammonia ligase (AMP-forming) (EC 6.3.4.1, 6.3.5.2), no gene assigned.
- Phosphate + Xanthosine <=> XAN + Ribose 1-phosphate in the cytosol. Xanthosine:orthophosphate ribosyltransferase (EC 2.4.2.-, 2.4.2.1), encoded by 1580_._168_._peg_._378.
- Phosphate + Adenosine <=> Adenine + Ribose 1-phosphate in the cytosol. Adenosine:phosphate alpha-D-ribosyltransferase (EC 2.4.2.1), encoded by 1580_._168_._peg_._378.
- PRPP + Adenine => PPi + AMP + H+ in the cytosol. AMP:diphosphate phospho-D-ribosyltransferase (EC 2.4.2.7, 2.4.2.8), encoded by 1580_._168_._peg_._2114.
- Phosphate + Deoxyadenosine <=> Adenine + deoxyribose-1-phosphate in the cytosol. Deoxyadenosine:orthophosphate ribosyltransferase (EC 2.4.2.1), encoded by 1580_._168_._peg_._378.
- Phosphate + Deoxyinosine <=> HYXN + deoxyribose-1-phosphate in the cytosol. Deoxyinosine:orthophosphate ribosyltransferase (EC 2.4.2.1, 2.4.2.4), encoded by 1580_._168_._peg_._378.
- Phosphate + Urate-3-ribonucleoside <=> Urate + Ribose 1-phosphate in the cytosol. urate-3-ribonucleoside:phosphate D-ribosyltransferase (EC 2.4.2.16), encoded by 1580_._168_._peg_._376.
- ATP + GDP <=> ADP + GTP in the cytosol. ATP:GDP phosphotransferase (EC 2.7.4.6), encoded by 1580_._168_._peg_._2106.
- H2O + AMP => Phosphate + Adenosine in the cytosol. Adenosine 5'-monophosphate phosphohydrolase (EC 3.1.3.5), encoded by 1580_._168_._peg_._2411.
- ATP + Adenosine <=> ADP + AMP + H+ in the cytosol. ATP:adenosine 5'-phosphotransferase (EC 2.7.1.20, 2.7.1.74), encoded by 1580_._168_._peg_._2003.
- H2O + H+ + Adenosine => NH3 + Inosine in the cytosol. Adenosine aminohydrolase (EC 3.5.4.4), encoded by 1580_._168_._peg_._2459.
- ATP + IDP <=> ADP + ITP in the cytosol. ATP:IDP phosphotransferase (EC 2.7.4.6), encoded by 1580_._168_._peg_._2106.
- H2O + ADPribose => AMP + 2 H+ + ribose-5-phosphate in the cytosol. ADPribose ribophosphohydrolase (EC 3.6.1.-, 3.6.1.13, 3.6.1.21), encoded by 1580_._168_._peg_._2179.
- H2O + Ureidoglycine <=> NH3 + Ureidoglycolate in the cytosol. Ureidoglycine aminohydrolase (EC 3.5.3.-, 3.5.3.26), encoded by 1580_._168_._peg_._535 or 1580_._168_._peg_._537.
- ADP + trdrd => H2O + dADP + trdox in the cytosol. 2'-Deoxyadenosine 5'-diphosphate:oxidized-thioredoxin 2'-oxidoreductase (EC 1.17.4.1), encoded by 1580_._168_._peg_._1768 and 1580_._168_._peg_._1769 and 1580_._168_._peg_._460.
- ATP + H+ + dAMP <=> ADP + dADP in the cytosol. ATP:dAMP phosphotransferase (EC 2.7.4.11, 2.7.4.3), encoded by 1580_._168_._peg_._2192.
- ATP + dADP <=> ADP + dATP in the cytosol. ATP:dADP phosphotransferase (EC 2.7.4.6), encoded by 1580_._168_._peg_._2106.
- ATP + GTP <=> AMP + 2 H+ + Guanosine 5'-triphosphate,3'-diphosphate in the cytosol. ATP:GTP 3'-diphosphotransferase (EC 2.7.6.5), encoded by 1580_._168_._peg_._1469 or (1580_._168_._peg_._740 or 1580_._168_._peg_._97).
- H2O + 2',3'-Cyclic AMP => H+ + 3'-AMP in the cytosol. 2',3'-Cyclic AMP 3'-nucleotidohydrolase (EC 3.1.4.16), encoded by 1580_._168_._peg_._178.
- H2O + 2',3'-Cyclic GMP => H+ + Gp in the cytosol. 2',3'-Cyclic GMP 3'-nucleotidohydrolase (EC 3.1.4.16), encoded by 1580_._168_._peg_._178.
- GDP + trdrd => H2O + dGDP + trdox in the cytosol. 2'-Deoxyguanosine 5'-diphosphate:oxidized-thioredoxin 2'-oxidoreductase (EC 1.17.4.1), encoded by 1580_._168_._peg_._1768 and 1580_._168_._peg_._1769 and 1580_._168_._peg_._460.
- ATP + H+ + dGMP <=> ADP + dGDP in the cytosol. ATP:(d)GMP phosphotransferase (EC 2.7.4.12, 2.7.4.8), encoded by 1580_._168_._peg_._1050 or 1580_._168_._peg_._1050.
- ATP + dGDP <=> ADP + dGTP in the cytosol. ATP:dGDP phosphotransferase (EC 2.7.4.6), encoded by 1580_._168_._peg_._2106.
- ATP + CO2 + NH3 <=> ADP + 2 H+ + Carbamoylphosphate in the cytosol. ATP:carbamate phosphotransferase (EC 2.7.2.2), encoded by 1580_._168_._peg_._1411 or 1580_._168_._peg_._536.
- H2O + 2 H+ + 5-Ureido-4-imidazole carboxylate <=> CO2 + NH3 + 5-Amino-4-imidazole carboxylate in the cytosol. rxn03323 (EC 3.5.3.-), encoded by 1580_._168_._peg_._535 or 1580_._168_._peg_._537.
- H2O + dGMP => Phosphate + Deoxyguanosine in the cytosol. 2'-Deoxyguanosine 5'-monophosphate phosphohydrolase (EC 3.1.3.5), encoded by 1580_._168_._peg_._2411.
- ATP + Deoxyguanosine <=> ADP + H+ + dGMP in the cytosol. ATP:deoxyguanosine 5'-phosphotransferase (EC 2.7.1.113), encoded by ((1580_._168_._peg_._1127 or 1580_._168_._peg_._1528) and (1580_._168_._peg_._1127 or 1580_._168_._peg_._1528)) or (1580_._168_._peg_._1127 or 1580_._168_._peg_._1528).
- ATP + Deoxyadenosine <=> ADP + H+ + dAMP in the cytosol. ATP:deoxyadenosine 5'-phosphotransferase (EC 2.7.1.76), encoded by (1580_._168_._peg_._1127 or 1580_._168_._peg_._1528) and (1580_._168_._peg_._1127 or 1580_._168_._peg_._1528).
- H2O + dAMP => Phosphate + Deoxyadenosine in the cytosol. 2'-Deoxyadenosine 5'-monophosphate phosphohydrolase (EC 3.1.3.5), encoded by 1580_._168_._peg_._2411.
- H2O + H+ + Deoxyadenosine => NH3 + Deoxyinosine in the cytosol. Deoxyadenosine aminohydrolase (EC 3.5.4.4), encoded by 1580_._168_._peg_._2459.

Subsystem: Purine metabolism